AGORA2 Cutibacterium acnes HL050PA3: Squalene and cholesterol synthesis
Organism: Cutibacterium acnes HL050PA3
4 reactions and 6 genes.

1. Diphosphomevalonate Decarboxylase, Cytosol (DPMVDc)
   (R)-5-Diphosphomevalonate + ATP => ADP + Carbon dioxide + Isopentenyl diphosphate + hydrogenphosphate  (cytosol)
   Genes: WP_002519989.1

2. Isopentenyl-Diphosphate D-Isomerase (IPDDI), EC 5.3.3.2
   Isopentenyl diphosphate <=> Dimethylallyl diphosphate  (cytosol)
   Genes: HMPREF9600_RS06660 or WP_002516279.1

3. (2E,6E)-farnesyl-diphosphate diphosphate-lyase(alpha-farnesene-forming) (FDPDPL)
   Farnesyl diphosphate <=> alpha-Farnesene + Diphosphate  (cytosol)
   Genes: HMPREF9600_RS02060 or WP_002517990.1

4. Mevalonate Kinase (ATP) Cytosol (MEVK1c)
   ATP + (R)-mevalonate => (R)-5-phosphonatomevalonate(3-) + ADP + proton  (cytosol)
   Genes: HMPREF9600_RS12055

Genes: WP_002519989.1, HMPREF9600_RS02060, WP_002517990.1, HMPREF9600_RS06660, WP_002516279.1, HMPREF9600_RS12055